One subsystem of blankName (saracardoso/Metabolic_Models), a genome-scale metabolic model of Homo sapiens: 56 reactions and 3 genes.

- CoA + O-acetylcarnitine → acetyl-CoA + L-carnitine in the cytosol. MAR02591 (EC 2.3.1.21), encoded by CPT1A or CPT1C or CPT1B. PMID 14598172, 2351134, 6361812, 8132483. KEGG R02396; MetaNetX MNXR96926. Closed in the default model.
- butyryl-CoA + L-carnitine → CoA + O-butanoylcarnitine in the cytosol. MAR00159 (EC 2.3.1.21), encoded by CPT1A or CPT1C or CPT1B. PMID 12133002, 4475632, 5810070. Closed in the default model.
- CoA + O-propanoylcarnitine ⇌ L-carnitine + propanoyl-CoA in the cytosol. MAR02594 (EC 2.3.1.21), encoded by CPT1A or CPT1C or CPT1B. PMID 12133002, 4475632, 5810070.
- CoA + malonyl-carnitin ⇌ L-carnitine + malonyl-CoA in the cytosol. MAR02599 (EC 2.3.1.21), encoded by CPT1A or CPT1C or CPT1B. PMID 1735445, 1988962, 2355017, 6361812, 7892212. KEGG R01923; MetaNetX MNXR105343, MNXR107232.
- CoA + dodecanoylcarnitine ⇌ lauroyl-CoA + L-carnitine in the cytosol. MAR02602 (EC 2.3.1.21), encoded by CPT1A or CPT1C or CPT1B.
- CoA + tridecanoylcarnitine ⇌ L-carnitine + tridecanoyl-CoA in the cytosol. MAR02605 (EC 2.3.1.21), encoded by CPT1A or CPT1C or CPT1B.
- CoA + tetradecanoylcarnitine ⇌ L-carnitine + myristoyl-CoA in the cytosol. MAR02608 (EC 2.3.1.21), encoded by CPT1A or CPT1C or CPT1B.
- (9E)-tetradecenoyl-CoA + L-carnitine ⇌ CoA + tetradecenoylcarnitine(5) in the cytosol. MAR02611 (EC 2.3.1.21), encoded by CPT1A or CPT1C or CPT1B.
- (7Z)-tetradecenoyl-CoA + L-carnitine ⇌ CoA + tetradecenoylcarnitine(7) in the cytosol. MAR02614 (EC 2.3.1.21), encoded by CPT1A or CPT1C or CPT1B.
- 5-tetradecenoyl-CoA + L-carnitine ⇌ CoA + tetradecenoylcarnitine(9) in the cytosol. MAR02620 (EC 2.3.1.21), encoded by CPT1A or CPT1C or CPT1B.
- CoA + pentadecanoylcarnitine ⇌ L-carnitine + pentadecanoyl-CoA in the cytosol. MAR02623 (EC 2.3.1.21), encoded by CPT1A or CPT1C or CPT1B.
- 7-hexadecenoyl-CoA + L-carnitine ⇌ CoA + hexadecenoylcarnitine(9) in the cytosol. MAR02633 (EC 2.3.1.21), encoded by CPT1A or CPT1C or CPT1B.
- CoA + palmitoleoyl-carnitine ⇌ L-carnitine + palmitoleoyl-CoA in the cytosol. MAR02636 (EC 2.3.1.21), encoded by CPT1A or CPT1C or CPT1B. PMID 1735445, 1988962, 2355017, 6361812, 7892212. KEGG R01923; MetaNetX MNXR107232.
- CoA + heptadecanoylcarnitine ⇌ heptadecanoyl-CoA + L-carnitine in the cytosol. MAR02642 (EC 2.3.1.21), encoded by CPT1A or CPT1C or CPT1B.
- (10Z)-heptadecenoyl-CoA + L-carnitine ⇌ CoA + heptadecenoylcarnitine(7) in the cytosol. MAR02648 (EC 2.3.1.21), encoded by CPT1A or CPT1C or CPT1B.
- 9-heptadecenoyl-CoA + L-carnitine ⇌ CoA + heptadecenoylcarnitine(8) in the cytosol. MAR02651 (EC 2.3.1.21), encoded by CPT1A or CPT1C or CPT1B.
- CoA + stearoylcarnitine ⇌ L-carnitine + stearoyl-CoA in the cytosol. MAR02654 (EC 2.3.1.21), encoded by CPT1A or CPT1C or CPT1B.
- (13Z)-octadecenoyl-CoA + L-carnitine ⇌ CoA + octadecenoylcarnitine(5) in the cytosol. MAR02657 (EC 2.3.1.21), encoded by CPT1A or CPT1C or CPT1B.
- CoA + octadecenoylcarnitine(7) ⇌ cis-vaccenoyl-CoA + L-carnitine in the cytosol. MAR02660 (EC 2.3.1.21), encoded by CPT1A or CPT1C or CPT1B.
- CoA + L-oleoylcarnitine ⇌ L-carnitine + oleoyl-CoA in the cytosol. MAR02663 (EC 2.3.1.21), encoded by CPT1A or CPT1C or CPT1B. PMID 1735445, 1988962, 2355017, 6361812, 7892212.
- (9E)-octadecenoyl-CoA + L-carnitine → (9E)-octadecenoylcarnitine + CoA in the cytosol. MAR02666 (EC 2.3.1.21), encoded by CPT1A or CPT1C or CPT1B. Closed in the default model.
- (7Z)-octadecenoyl-CoA + L-carnitine ⇌ CoA + octadecenoylcarnitine(11) in the cytosol. MAR02669 (EC 2.3.1.21), encoded by CPT1A or CPT1C or CPT1B.
- (6Z,9Z)-octadecadienoyl-CoA + L-carnitine ⇌ (6Z,9Z)-octadecadienoylcarnitine + CoA in the cytosol. MAR02672 (EC 2.3.1.21), encoded by CPT1A or CPT1C or CPT1B.
- CoA + nonadecanoylcarnitine ⇌ L-carnitine + nonadecanoyl-CoA in the cytosol. MAR02675 (EC 2.3.1.21), encoded by CPT1A or CPT1C or CPT1B.
- CoA + eicosanoylcarnitine ⇌ eicosanoyl-CoA + L-carnitine in the cytosol. MAR02678 (EC 2.3.1.21), encoded by CPT1A or CPT1C or CPT1B.
- (13Z)-eicosenoyl-CoA + L-carnitine ⇌ CoA + eicosenoylcarnitine(7) in the cytosol. MAR02681 (EC 2.3.1.21), encoded by CPT1A or CPT1C or CPT1B.
- (11Z)-eicosenoyl-CoA + L-carnitine ⇌ CoA + eicosenoylcarnitine(9) in the cytosol. MAR02684 (EC 2.3.1.21), encoded by CPT1A or CPT1C or CPT1B.
- 9-eicosenoyl-CoA + L-carnitine ⇌ CoA + eicosenoylcarnitine(11) in the cytosol. MAR02687 (EC 2.3.1.21), encoded by CPT1A or CPT1C or CPT1B.
- (8Z,11Z)-eicosadienoyl-CoA + L-carnitine ⇌ (8Z,11Z)-eicosadienoylcarnitine + CoA in the cytosol. MAR02690 (EC 2.3.1.21), encoded by CPT1A or CPT1C or CPT1B.
- (5Z,8Z,11Z)-eicosatrienoyl-CoA + L-carnitine ⇌ (5Z,8Z,11Z)-eicosatrienoylcarnitine + CoA in the cytosol. MAR02693 (EC 2.3.1.21), encoded by CPT1A or CPT1C or CPT1B.
- CoA + heneicosanoylcarnitine ⇌ heneicosanoyl-CoA + L-carnitine in the cytosol. MAR02699 (EC 2.3.1.21), encoded by CPT1A or CPT1C or CPT1B.
- CoA + docosanoylcarnitine ⇌ docosanoyl-CoA + L-carnitine in the cytosol. MAR02702 (EC 2.3.1.21), encoded by CPT1A or CPT1C or CPT1B.
- (13Z)-docosenoyl-CoA + L-carnitine ⇌ CoA + docosenoylcarnitine in the cytosol. MAR02705 (EC 2.3.1.21), encoded by CPT1A or CPT1C or CPT1B.
- (11Z)-docosenoyl-CoA + L-carnitine ⇌ CoA + docosenoylcarnitine(11) in the cytosol. MAR02708 (EC 2.3.1.21), encoded by CPT1A or CPT1C or CPT1B.
- CoA + octadecatrienoylcarnitine ⇌ L-carnitine + linolenoyl-CoA in the cytosol. MAR02711 (EC 2.3.1.21), encoded by CPT1A or CPT1C or CPT1B.
- (6Z,9Z,12Z,15Z)-octadecatetraenoyl-CoA + L-carnitine ⇌ (6Z,9Z,12Z,15Z)-octadecatetraenoylcarnitine + CoA in the cytosol. MAR02714 (EC 2.3.1.21), encoded by CPT1A or CPT1C or CPT1B.
- (8Z,11Z,14Z,17Z)-eicosatetraenoyl-CoA + L-carnitine ⇌ (8Z,11Z,14Z,17Z)-eicosatetraenoylcarnitine + CoA in the cytosol. MAR02717 (EC 2.3.1.21), encoded by CPT1A or CPT1C or CPT1B.
- (5Z,8Z,11Z,14Z,17Z)-eicosapentaenoyl-CoA + L-carnitine ⇌ (5Z,8Z,11Z,14Z,17Z)-eicosapentaenoylcarnitine + CoA in the cytosol. MAR02720 (EC 2.3.1.21), encoded by CPT1A or CPT1C or CPT1B.
- (7Z,10Z,13Z,16Z,19Z)-docosapentaenoyl-CoA + L-carnitine ⇌ (7Z,10Z,13Z,16Z,19Z)-docosapentaenoylcarnitine + CoA in the cytosol. MAR02726 (EC 2.3.1.21), encoded by CPT1A or CPT1C or CPT1B.
- (4Z,7Z,10Z,13Z,16Z,19Z)-docosahexaenoyl-CoA + L-carnitine ⇌ CoA + docosahexaenoylcarnitine in the cytosol. MAR02730 (EC 2.3.1.21), encoded by CPT1A or CPT1C or CPT1B.
- (11Z,14Z,17Z)-eicosatrienoyl-CoA + L-carnitine ⇌ (11Z,14Z,17Z)-eicosatrienoylcarnitine + CoA in the cytosol. MAR02733 (EC 2.3.1.21), encoded by CPT1A or CPT1C or CPT1B.
- 13,16,19-docosatrienoyl-CoA + L-carnitine ⇌ 13,16,19-docosatrienoylcarnitine + CoA in the cytosol. MAR02736 (EC 2.3.1.21), encoded by CPT1A or CPT1C or CPT1B.
- 10,13,16,19-docosatetraenoyl-CoA + L-carnitine ⇌ 10,13,16,19-docosatetraenoylcarnitine + CoA in the cytosol. MAR02739 (EC 2.3.1.21), encoded by CPT1A or CPT1C or CPT1B.
- CoA + gamma-linolenoylcarnitine ⇌ gamma-linolenoyl-CoA + L-carnitine in the cytosol. MAR02746 (EC 2.3.1.21), encoded by CPT1A or CPT1C or CPT1B.
- CoA + eicosatrienoylcarnitine ⇌ dihomo-gamma-linolenoyl-CoA + L-carnitine in the cytosol. MAR02752 (EC 2.3.1.21), encoded by CPT1A or CPT1C or CPT1B.
- arachidonyl-carnitine + CoA ⇌ arachidonyl-CoA + L-carnitine in the cytosol. MAR02755 (EC 2.3.1.21), encoded by CPT1A or CPT1C or CPT1B. PMID 1735445, 1988962, 2355017, 6361812, 7892212. KEGG R01923; MetaNetX MNXR107232, MNXR96400.
- (7Z,10Z,13Z,16Z)-docosatetraenoyl-CoA + L-carnitine ⇌ CoA + ocosatetraenoylcarnitine in the cytosol. MAR02759 (EC 2.3.1.21), encoded by CPT1A or CPT1C or CPT1B.
- (4Z,7Z,10Z,13Z,16Z)-docosapentaenoyl-CoA + L-carnitine ⇌ (4Z,7Z,10Z,13Z,16Z)-docosapentaenoylcarnitine + CoA in the cytosol. MAR02762 (EC 2.3.1.21), encoded by CPT1A or CPT1C or CPT1B.
- (11Z,14Z)-eicosadienoyl-CoA + L-carnitine ⇌ CoA + eicosadienoylcarnitine in the cytosol. MAR02768 (EC 2.3.1.21), encoded by CPT1A or CPT1C or CPT1B.
- (13Z,16Z)-docosadienoyl-CoA + L-carnitine ⇌ (13Z,16Z)-docosadienoylcarnitine + CoA + H+ in the cytosol. MAR02771 (EC 2.3.1.21), encoded by CPT1A or CPT1C or CPT1B.
- 10,13,16-docosatrienoyl-CoA + L-carnitine ⇌ 10,13,16-docosatrienoylcarnitine + CoA in the cytosol. MAR02774 (EC 2.3.1.21), encoded by CPT1A or CPT1C or CPT1B.
- 12,15,18,21-tetracosatetraenoyl-CoA + L-carnitine ⇌ 12,15,18,21-tetracosatetraenoylcarnitine + CoA in the cytosol. MAR02877 (EC 2.3.1.21), encoded by CPT1A or CPT1C or CPT1B.
- CoA + L-octanoylcarnitine ⇌ L-carnitine + octanoyl-CoA in the cytosol. MAR03032 (EC 2.3.1.21), encoded by CPT1A or CPT1C or CPT1B. PMID 1735445, 1988962, 2355017, 6361812, 7892212. KEGG R03779.
- 4(R),8-dimethyl-nonanoyl-CoA + L-carnitine ⇌ 4,8-dimethylnonanoylcarnitine + CoA in the cytosol. MAR03521, no gene assigned. MetaNetX MNXR96377.
- CoA + L-palmitoylcarnitine → L-carnitine + palmitoyl-CoA in the cytosol. MAR02626 (EC 2.3.1.21), encoded by CPT1A or CPT1C or CPT1B. PMID 1735445, 1988962, 2355017, 6361812, 7892212, 14517221, 9691089, 11790793, 14711372, 11356169, 9344464. KEGG R01923; MetaNetX MNXR107232, MNXR96384. Closed in the default model.
- CoA + linoleic-carnitine → L-carnitine + linoleoyl-CoA in the cytosol. MAR02742 (EC 2.3.1.21), encoded by CPT1A or CPT1C or CPT1B. PMID 1735445, 1988962, 2355017, 6361812, 7892212. KEGG R01923; MetaNetX MNXR107232. Closed in the default model.

Subsystem: Carnitine shuttle (cytosolic)